Nucleotide salvage pathway in Acinetobacter baumannii OIFC098
Subsystem of AGORA2 Acinetobacter baumannii OIFC098, a genome-scale metabolic model of Acinetobacter baumannii OIFC098, version 2.01. It holds 3 reactions and 2 genes.

reaction | equation | compartment | EC | gene rule | PMID
Guanine Phosphoribosyltransferase | Guanine + 5-Phospho-alpha-D-ribose 1-diphosphate -> GMP + Diphosphate | cytosol | 2.4.2.22, 2.4.2.7, 2.4.2.8 | ACIN5098_RS14190 | -
Hypoxanthine Phosphoribosyltransferase (Hypoxanthine) | Hypoxanthine + 5-Phospho-alpha-D-ribose 1-diphosphate -> IMP + Diphosphate | cytosol | 2.4.2.8 | ACIN5098_RS14190 | -
uracil phosphoribosyltransferase | 5-Phospho-alpha-D-ribose 1-diphosphate + uracil -> Diphosphate + UMP | cytosol | 2.4.2.9 | unknown gene and ACIN5098_RS10815 | -